GCA_013393365.1 (dienerlab/2026_strain_course): L-arginine degradation X (arginine monooxygenase pathway)
Organism: an organism or community that the file does not name
10 reactions and 2 genes.

1. Acetamide amidohydrolase, EC 3.5.1.4
   H2O + Acetamide => NH3 + Acetate  (cytosol)
   Genes: AP022321_1_829
   KEGG R00321; MetaNetX MNXR95815

2. L-Arginine:oxygen 2-oxidoreductase (decarboxylating), EC 1.13.12.1
   O2 + L-Arginine => H2O + CO2 + 4-Guanidinobutanamide  (cytosol)
   Genes: AP022321_1_1194
   KEGG R00559; MetaNetX MNXR106583

3. 4-Guanidinobutanamide amidohydrolase, EC 3.5.1.4
   H2O + 4-Guanidinobutanamide => NH3 + 4-Guanidinobutanoate  (cytosol)
   Genes: AP022321_1_829
   KEGG R03180; MetaNetX MNXR95812

4. 4-Guanidinobutanoate amidinohydrolase, EC 3.5.3.7
   H2O + 4-Guanidinobutanoate => Urea + GABA  (cytosol)
   KEGG R01990; MetaNetX MNXR100467

5. 2-phenylacetamide amidohydrolase, EC 3.5.1.4
   H2O + H+ + 2-Phenylacetamide => NH3 + PACT  (cytosol)
   Genes: AP022321_1_829
   KEGG R02540; MetaNetX MNXR95813

6. Indole-3-acetamide amidohydrolase, EC 3.5.1.4
   H2O + Indole-3-acetamide => NH3 + Indoleacetate  (cytosol)
   Genes: AP022321_1_829
   KEGG R03096; MetaNetX MNXR95814

7. AMID5, EC 3.5.1.4
   H2O + Acrylamide => NH3 + Acrylate  (cytosol)
   Genes: AP022321_1_829
   KEGG R05551; MetaNetX MNXR95816

8. Acylamide aminohydrolase, EC 3.5.1.4
   H2O + Benzamide => NH3 + Benzoate  (cytosol)
   Genes: AP022321_1_829
   KEGG R05590; MetaNetX MNXR109702

9. Monocarboxylic acid amide amidohydrolase, EC 3.5.1.4
   H2O + Monocarboxylic acid amide => NH3 + Carboxylic acid  (cytosol)
   Genes: AP022321_1_829
   KEGG R03909; MetaNetX MNXR108518

10. Nicotinamidase, EC 3.5.1.4
   H2O + Nicotinamide => NH3 + Niacin  (cytosol)
   Genes: AP022321_1_829

Genes: AP022321_1_829, AP022321_1_1194